test (mcpalumbo/fasttarget): colanic acid building blocks biosynthesis
Organism: an organism or community that the file does not name
3 reactions and 3 genes.
The model file names no subsystems; reactions are grouped by the subsystem or pathway that their identifiers have in BiGG, VMH, KEGG or MetaCyc, so a group may be only a fragment of its pathway.

1. alpha-D-Glucose 1-phosphate 1,6-phosphomutase, EC 5.4.2.2
   alpha-D-glucopyranose 1-phosphate ⇌ D-glucopyranose 6-phosphate  (CCO-CYTOSOL)
   Genes: MPN_RS00365

2. UTP:alpha-D-glucose-1-phosphate uridylyltransferase, EC 2.7.7.64
   alpha-D-glucopyranose 1-phosphate + UTP + H+ ⇌ UDP-alpha-D-glucose + diphosphate  (CCO-CYTOSOL)
   Genes: galU [MPN_RS03765]

3. UDPglucose 4-epimerase, EC 5.1.3.2
   UDP-alpha-D-glucose ⇌ UDP-alpha-D-galactose  (CCO-CYTOSOL)
   Genes: galE [MPN_RS01420]